Sulfur metabolism - Acetivibrio thermocellus DSM 1313
KEGG pathway ctx00920
Organism: Acetivibrio thermocellus DSM 1313 (Prokaryotes > Bacteria > Clostridia > Acetivibrio)
The steps and any description are KEGG's general ones. This genome's genes are matched to them by orthology.
Class: Metabolism > Energy metabolism

## Cysteine biosynthesis, serine => cysteine (module M00021, complete in this genome)
1) L-Serine => O-Acetyl-L-serine. L-Serine + Acetyl-CoA <=> O-Acetyl-L-serine + CoA (R00586, EC 2.3.1.30). Catalysed by serine O-acetyltransferase: Clo1313_2724.
2) O-Acetyl-L-serine + Hydrogen sulfide => L-Cysteine. O-Acetyl-L-serine + Hydrogen sulfide <=> L-Cysteine + Acetate (R00897, EC 2.5.1.47). Catalysed by cysteine synthase: Clo1313_2326.

## Assimilatory sulfate reduction, sulfate => H2S (module M00176, partly present)
1) Sulfate <=> Adenylyl sulfate. ATP + Sulfate <=> Diphosphate + Adenylyl sulfate (R00529, EC 2.7.7.4). Catalysed by bifunctional enzyme CysN/CysC: Clo1313_0120; sulfate adenylyltransferase subunit 2: Clo1313_0119.
2) Adenylyl sulfate => 3'-Phosphoadenylyl sulfate. ATP + Adenylyl sulfate <=> ADP + 3'-Phosphoadenylyl sulfate (R00509, EC 2.7.1.25). Catalysed by bifunctional enzyme CysN/CysC: Clo1313_0120.
3) 3'-Phosphoadenylyl sulfate => Sulfite. Thioredoxin + 3'-Phosphoadenylyl sulfate <=> Thioredoxin disulfide + Sulfite + Adenosine 3',5'-bisphosphate (R02021, EC 1.8.4.8). Catalysed by phosphoadenosine phosphosulfate reductase: Clo1313_0118.
4) Sulfite <=> Hydrogen sulfide. Reaction R00858 or R00859. No gene is listed for this step.

## Further reactions
  3'-Phosphoadenylyl sulfate => Adenylyl sulfate. 3'-Phosphoadenylyl sulfate + H2O <=> Adenylyl sulfate + Orthophosphate (R00508, EC 3.1.3.7). Catalysed by bifunctional oligoribonuclease and PAP phosphatase NrnA: Clo1313_1227.
  O-Succinyl-L-homoserine + Hydrogen sulfide => Succinate + L-Homocysteine. O-Succinyl-L-homoserine + Hydrogen sulfide <=> L-Homocysteine + Succinate (R01288, EC 2.5.1.48). Catalysed by cystathionine gamma-synthase: Clo1313_0388.
  L-Homoserine => O-Succinyl-L-homoserine. Succinyl-CoA + L-Homoserine <=> CoA + O-Succinyl-L-homoserine (R01777, EC 2.3.1.46). Catalysed by homoserine O-succinyltransferase/O-acetyltransferase: Clo1313_2537.

## Other genes on the map
  Clo1313_0114: sulfate ABC transporter, periplasmic sulfate-binding protein [K23163]
  Clo1313_0115: sulfate ABC transporter, inner membrane subunit CysT [K02046]
  Clo1313_0116: sulfate ABC transporter, inner membrane subunit CysW [K02047]
  Clo1313_0117: sulfate ABC transporter, ATPase subunit [K02045; EC 7.3.2.3]
  Clo1313_2336: extracellular solute-binding protein family 3 [K15553]
  Clo1313_2337: binding-protein-dependent transport systems inner membrane component [K15554]
  Clo1313_2338: ABC transporter related protein [K15555; EC 7.6.2.14]
  Clo1313_2532: cysteine synthase

## Modules complete in this genome
  Cysteine biosynthesis, serine => cysteine (M00021)
